GCA_000010425.1 (dienerlab/2026_strain_course): butanol and isobutanol biosynthesis (engineered)
Organism: an organism or community that the file does not name
27 reactions and 7 genes.

- H+ + Pyruvate + TPP -> CO2 + 2-Hydroxyethyl-ThPP in the cytosol. pyruvate:thiamin diphosphate acetaldehydetransferase (decarboxylating) (EC 2.2.1.6), encoded by AP009256_1_230.
- NAD + Ethanol <-> H+ + NADH + Acetaldehyde in the cytosol. Ethanol:NAD+ oxidoreductase (EC 1.1.1.1), encoded by AP009256_1_330 or AP009256_1_414.
- NAD + D-erythro-3-Methylmalate -> CO2 + NADH + 2-Oxobutyrate in the cytosol. (2R,3S)-3-methylmalate:NAD+ oxidoreductase (EC 1.1.1.85), encoded by AP009256_1_1392.
- NAD + Glycerol <-> H+ + NADH + D-Glyceraldehyde in the cytosol. Glycerol:NAD+ oxidoreductase (EC 1.1.1.1), encoded by AP009256_1_1184 or AP009256_1_1451 or AP009256_1_330 or AP009256_1_414 or AP009256_1_906.
- NAD + Retinol <-> H+ + NADH + Retinal in the cytosol. Retinol:NAD+ oxidoreductase (EC 1.1.1.1), encoded by AP009256_1_330 or AP009256_1_414.
- NADH + Mevaldate -> NAD + Mevalonic acid in the cytosol. (R)-Mevalonate:NAD+ oxidoreductase (EC 1.1.1.1), encoded by AP009256_1_330 or AP009256_1_414.
- H+ + NADH + Propanal <-> NAD + Optal in the cytosol. Propane-1,3-diol:NAD+ 1-oxidoreductase (EC 1.1.1.1), encoded by AP009256_1_330 or AP009256_1_414.
- NAD + 2-phenylethanol <-> H+ + NADH + alpha-Tolualdehyde in the cytosol. Phenylethylalcohol:NAD+ oxidoreductase (EC 1.1.1.1), encoded by AP009256_1_330 or AP009256_1_414.
- H+ + NADH + Butanal <-> NAD + n-Butanol in the cytosol. rxn02527 (EC 1.1.1.-), encoded by AP009256_1_330.
- H+ + 3MOP -> CO2 + 2-Methylbutanal in the cytosol. (3S)-3-Methyl-2-oxopentanoate carboxy-lyase (EC 4.1.1.72), no gene assigned.
- NAD + Tyrosol <-> H+ + NADH + 4-Hydroxyphenylacetaldehyde in the cytosol. 4-Hydroxyphenylethanol:NAD+ oxidoreductase (EC 1.1.1.1), encoded by AP009256_1_330 or AP009256_1_414.
- NAD + 3-Isopropylmalate <-> H+ + NADH + 2-isopropyl-3-oxosuccinate in the cytosol. 3-Isopropylmalate:NAD+ oxidoreductase (EC 1.1.1.85), encoded by AP009256_1_1392.
- NAD + 5beta-Cholestane-3alpha,7alpha,26-triol <-> H+ + NADH + 3alpha,7alpha-Dihydroxy-5beta-cholestan-26-al in the cytosol. rxn03282 (EC 1.1.1.1), encoded by AP009256_1_330 or AP009256_1_414.
- NAD + 3,4-Dihydroxyphenylethyleneglycol <-> H+ + NADH + 3,4-Dihydroxymandelaldehyde in the cytosol. 3,4-Dihydroxyphenylethyleneglycol:NAD+ oxidoreductase (EC 1.1.1.1), encoded by AP009256_1_330 or AP009256_1_414.
- NAD + Isoamyl alcohol <-> H+ + NADH + 3-Methylbutanal in the cytosol. 3-Methylbutanol:NAD(P) oxidoreductase (EC 1.1.1.1), encoded by AP009256_1_330 or AP009256_1_414.
- NAD + 1-Naphthalenemethanol <-> H+ + NADH + 1-Naphthaldehyde in the cytosol. 1-hydroxymethylnaphthalene:NAD+ oxidoreductase (EC 1.1.1.1), encoded by AP009256_1_330 or AP009256_1_414.
- NAD + (2-Naphthyl)methanol <-> H+ + NADH + 2-Naphthaldehyde in the cytosol. (2-naphthyl)methanol:NAD+ oxidoreductase (EC 1.1.1.1), encoded by AP009256_1_330 or AP009256_1_414.
- H+ + NADH + Chloral hydrate -> H2O + NAD + Trichloroethanol in the cytosol. Trichloroethanol:NAD+ oxidoreductase (EC 1.1.1.1), encoded by AP009256_1_330 or AP009256_1_414.
- NAD + 3-Isopropylmalate -> CO2 + NADH + 4MOP in the cytosol. 3-isopropylmalate dehydrogenase (EC 1.1.1.85), encoded by AP009256_1_1392.
- H+ + 4MOP -> CO2 + 3-Methylbutanal in the cytosol. 4-Methyl-2-oxopentanoate decarboxylase (EC 4.1.1.72), no gene assigned.
- H+ + NADH + Aldophosphamide <-> NAD + Alcophosphamide in the cytosol. alcophosphamide:NAD+ oxidoreductase (EC 1.1.1.1), encoded by AP009256_1_330 or AP009256_1_414.
- NAD + 2-Phenyl-1,3-propanediol monocarbamate <-> H+ + NADH + 3-Carbamoyl-2-phenylpropionaldehyde in the cytosol. 2-phenyl-1,3-propanediol monocarbamate:NAD+ oxidoreductase (EC 1.1.1.1), encoded by AP009256_1_330 or AP009256_1_414.
- NAD + 4-Hydroxy-5-phenyltetrahydro-1,3-oxazin-2-one <-> H+ + NADH + 5-Phenyl-1,3-oxazinane-2,4-dione in the cytosol. 4-hydroxy-5-phenyltetrahydro-1,3-oxazin-2-one:NAD+ oxidoreductase (EC 1.1.1.1), encoded by AP009256_1_330 or AP009256_1_414.
- CO2 + 2-methylpropanal -> H+ + 3-Methyl-2-oxobutanoate in the cytosol. 3-Methyl-2-oxobutanoate decarboxylase (EC 4.1.1.72), no gene assigned.
- H+ + NADH + 2-methylpropanal -> NAD + Isobutyl alcohol in the cytosol. aldehyde dehydrogenase (isobutyl alcohol, NAD) (EC 1.1.1.1), encoded by AP009256_1_330 or AP009256_1_414.
- NAD + trans-3-Chloro-2-propene-1-ol <-> H+ + NADH + 3-Chloroallyl aldehyde in the cytosol. trans-3-Chloro-2-propene-1-ol:NAD+ oxidoreductase (EC 1.1.1.1), encoded by AP009256_1_330 or AP009256_1_414.
- NAD + cis-3-Chloro-2-propene-1-ol <-> H+ + NADH + cis-3-Chloroallyl aldehyde in the cytosol. cis-3-Chloro-2-propene-1-ol:NAD+ oxidoreductase (EC 1.1.1.1), encoded by AP009256_1_330 or AP009256_1_414.

Genes: AP009256_1_230, AP009256_1_330, AP009256_1_414, AP009256_1_1392, AP009256_1_1184, AP009256_1_1451, AP009256_1_906